A KEGG organism pathway
Organism: Massilia sp. YMA4 (Prokaryotes > Bacteria > Betaproteobacteria > Massilia)
Derived from the reference map by orthology, which does not show that the pathway is active here.

Genes
* DPH57_01975: CoA transferase [K01796; EC 5.1.99.4]
* DPH57_03300: long-chain fatty acid--CoA ligase [K01897; EC 6.2.1.3]
* DPH57_06870: long-chain fatty acid--CoA ligase [K01897; EC 6.2.1.3]
* DPH57_18845: long-chain fatty acid--CoA ligase [K01897; EC 6.2.1.3]
* DPH57_18850: long-chain fatty acid--CoA ligase [K01897; EC 6.2.1.3]
* DPH57_19650: long-chain fatty acid--CoA ligase [K01897; EC 6.2.1.3]
* DPH57_27095: AMP-dependent synthetase [K01897; EC 6.2.1.3]
* DPH57_21510: NAD(+) diphosphatase [K03426; EC 3.6.1.22]
* DPH57_02155: FAD-binding oxidoreductase [K00803; EC 2.5.1.26]
* DPH57_10870: alanine--glyoxylate aminotransferase [K00830; EC 2.6.1.44, 2.6.1.45, 2.6.1.51]
* DPH57_12070: NADP-dependent isocitrate dehydrogenase [K00031; EC 1.1.1.42]
* DPH57_12080: NADP-dependent isocitrate dehydrogenase [K00031; EC 1.1.1.42]
* DPH57_20635: hydroxymethylglutaryl-CoA lyase [K01640; EC 4.1.3.4]
* DPH57_00740: catalase [K03781; EC 1.11.1.6]
* DPH57_17670: catalase [K03781; EC 1.11.1.6]
* DPH57_25355: catalase HPII [K03781; EC 1.11.1.6]
* DPH57_24515: superoxide dismutase [Cu-Zn] SodC2 [K04565; EC 1.15.1.1]
* DPH57_12455: superoxide dismutase [Fe] [K04564; EC 1.15.1.1]

The pathway described above: Peroxisome - Massilia sp. YMA4
KEGG pathway masy04146
Class: Cellular Processes > Transport and catabolism

Peroxisomes are essential organelles that play a key role in redox signalling and lipid homeostasis. They contribute to many crucial metabolic processes such as fatty acid oxidation, biosynthesis of ether lipids and free radical detoxification. The biogenesis of peroxisomes starts with the early peroxins PEX3, PEX16 and PEX19 and proceeds via several steps. The import of membrane proteins into peroxisomes needs PEX19 for recognition, targeting and insertion via docking at PEX3. Matrix proteins in the cytosol are recognized by peroxisomal targeting signals (PTS) and transported to the docking complex at the peroxisomal membrane. Peroxisomes' deficiencies lead to severe and often fatal inherited peroxisomal disorders (PD). PDs are usually classified in two groups. The first group is disorders of peroxisome biogenesis which include Zellweger syndrome, and the second group is single peroxisomal enzyme deficiencies.
